1328.20 (emmamglass/ProbioticsAndWomensHealth): Butanoate metabolism
Organism: Streptococcus anginosus
3 reactions and 4 genes.
The model file names no subsystems; reactions are grouped by the subsystem or pathway that their identifiers have in BiGG, VMH, KEGG or MetaCyc, so a group may be only a fragment of its pathway.
Gene identifiers with a prefix, such as sang:SAIN_0081, appear to be sequence matches in KEGG and can belong to other species.

- Butanal + NAD + CoA <=> NADH + H+ + Butyryl-CoA in the cytosol. butanal dehydrogenase (EC 1.2.1.10, 1.2.1.57, 1.2.1.87), encoded by sang:SAIN_0081.
- Butyryl-CoA + Acetate <=> Butyrate + Acetyl-CoA in the cytosol. Butanoyl-CoA:acetate CoA-transferase (EC 2.8.3.8), encoded by sang:SAIN_0966 or sang:SAIN_0967.
- (2S)-2-hydroxy-2-methyl-3-oxobutanoate + H+ => (-)-acetoin + CO2 in the cytosol. (S)-2-Hydroxy-2-Methyl-3-Oxobutanoate Carboxy-Lyase (EC 4.1.1.5), encoded by spei:EHW89_02890.